De Novo Triacylglycerol Biosynthesis TG(i-22:0/18:0/i-15:0) (SMP0111586, PW112629)

Organism: Bos taurus
Category: Metabolic

Summary:
A triglyceride (TG, triacylglycerol, TAG, or triacylglyceride) is an ester derived from glycerol and three fatty acids. Triglycerides are the main constituents of body fat in humans and other animals, as well as vegetable fat. They are also present in the blood to enable the bidirectional transference of adipose fat and blood glucose from the liver, and are a major component of human skin oils (Wikipedia). De novo biosynthesis of triglycerides is also known as the phosphatidic acid pathway, and it is mainly associated with the liver and adipose tissue. All membrane-localized enzymes are coloured dark green in the image. First, dihydroxyacetone phosphate (or glycerone phosphate) from glycolysis is used by the cytosolic enzyme glycerol-3-phosphate dehydrogenase [NAD(+)] to synthesize sn-glycerol 3-phosphate. Second, the mitochondrial outer membrane enzyme glycerol-3-phosphate acyltransferase esterifies an acyl-group to the sn-1 position of sn-glycerol 3-phosphate to form 1-acyl-sn-glycerol 3-phosphate (lysophosphatidic acid or LPA). The next three steps are localized to the endoplasmic reticulum membrane. The enzyme 1-acyl-sn-glycerol-3-phosphate acyltransferase converts LPA into phosphatidic acid (1,2-diacyl-sn-glycerol 3-phosphate) by esterifying an acyl-group to the sn-2 position of the glycerol backbone. Next, magnesium-dependent phosphatidate phosphatase catalyzes the conversion of phosphatidic acid into diacylglycerol. Last, the enzyme diacylglycerol O-acyltransferase synthesizes triacylglycerol from diacylglycerol and a fatty acyl-CoA.

Reactions and transport:
1. NADH + Dihydroxyacetone phosphate + Hydrogen Ion => NAD + Glycerol 3-phosphate; catalyst: Glycerol-3-phosphate dehydrogenase [NAD(+)], cytoplasmic (GPD1)
2. Isodocosanoyl-CoA + Glycerol 3-phosphate => Coenzyme A + LPA(i-22:0/0:0); catalyst: Dihydroxyacetone phosphate acyltransferase (GNPAT)
3. Transport: LPA(i-22:0/0:0) [Mitochondrial Outer Membrane] => LPA(i-22:0/0:0) [Endoplasmic Reticulum Membrane]
4. Stearoyl-CoA + LPA(i-22:0/0:0) => Coenzyme A + PA(i-22:0/18:0); catalyst: 1-acyl-sn-glycerol-3-phosphate acyltransferase alpha (AGPAT1)
5. Water + PA(i-22:0/18:0) => DG(i-22:0/18:0/0:0) + Phosphate; catalyst: Lipin 1 (LPIN1)
6. Isopentadecanoyl-CoA + DG(i-22:0/18:0/0:0) => Coenzyme A + TG(i-22:0/18:0/i-15:0); catalyst: Diacylglycerol O-acyltransferase 1 (DGAT1)

Linked pathways:
Glycolysis via Dihydroxyacetone phosphate

Proteins:
Glycerol-3-phosphate dehydrogenase [NAD(+)], cytoplasmic (GPD1, Q5EA88); Dihydroxyacetone phosphate acyltransferase (GNPAT, A4IF87); Lipin 1 (LPIN1, E1BPE8); Diacylglycerol O-acyltransferase 1 (DGAT1, Q8MK44); 1-acyl-sn-glycerol-3-phosphate acyltransferase alpha (AGPAT1, Q95JH2)

Metabolites:
Coenzyme A; DG(i-22:0/18:0/0:0); Dihydroxyacetone phosphate; Glycerol 3-phosphate; Hydrogen Ion; Isodocosanoyl-CoA; Isopentadecanoyl-CoA; LPA(i-22:0/0:0); NAD; NADH; PA(i-22:0/18:0); Phosphate; Stearoyl-CoA; TG(i-22:0/18:0/i-15:0); Water